AGORA2 Mycobacterium abscessus subsp bolletii 50594: Galactose metabolism
Organism: Mycobacterium abscessus subsp bolletii 50594
5 reactions and 8 genes.
Reactions are grouped by the subsystem they have in other AGORA2 strains.

- D-Glucose 1-phosphate + H+ + UTP <-> Diphosphate + UDPglucose in the cytoplasm. UTP-Glucose-1-Phosphate Uridylyltransferase (EC 2.7.7.9), encoded by MASS_RS05645. MetaNetX MNXR69105.
- UDPglucose <-> UDP-D-galactose(2-) in the cytoplasm. UDPglucose 4-Epimerase (EC 5.1.3.2), encoded by MASS_RS20375 or MASS_RS25590 or MASS_RS02620 or MASS_RS07035. KEGG R00291; MetaNetX MNXR105057.
- D-galactopyranose 1-phosphate + H+ + UTP <-> Diphosphate + UDP-D-galactose(2-) in the cytoplasm. Galactose-1-Phosphate Uridylyltransferase (EC 2.7.7.10, 2.7.7.64), encoded by MASS_RS23645. Rhea 14212; KEGG R00502; MetaNetX MNXR100014.
- H2O + Lactose -> D-Galactose + D-glucose in the cytoplasm. b-galactosidase (EC 3.2.1.23), encoded by MASS_RS15990. MetaNetX MNXR93705.
- ATP + D-Galactose -> ADP + D-galactopyranose 1-phosphate + H+ in the cytoplasm. Galactokinase (EC 2.7.1.6), encoded by MASS_RS23650. MetaNetX MNXR32659.